Pathway: Cyanoamino acid metabolism - Yersinia pestis KIM10+ (biovar Mediaevalis)
KEGG pathway ypk00460
Organism: Yersinia pestis KIM10+ (biovar Mediaevalis) (Prokaryotes > Bacteria > Enterobacteria > Yersinia)
Genes are placed on KEGG's reference pathway by orthology. The organism may not use every step.
Class: Metabolism > Metabolism of other amino acids

Reactions
L-Aspartate => L-Asparagine. ATP + L-Aspartate + Ammonia <=> AMP + Diphosphate + L-Asparagine (R00483, EC 6.3.1.1). Catalysed by aspartate--ammonia ligase: asnA (y0003).
L-Asparagine => L-Aspartate. L-Asparagine + H2O <=> L-Aspartate + Ammonia (R00485, EC 3.5.1.1). Catalysed by L-asparaginase: ansA (y2161), ansB (y2787).
3-Cyano-L-alanine => gamma-Glutamyl-beta-cyanoalanine. 3-Cyano-L-alanine + L-Glutamate <=> gamma-Glutamyl-beta-cyanoalanine + H2O (R03970, EC 2.3.2.2). Catalysed by gamma-glutamyltranspeptidase / glutathione hydrolase: ggt (y0985), y0986.
3-Aminopropiononitrile => gamma-Glutamyl-beta-aminopropiononitrile. 3-Aminopropiononitrile + L-Glutamate <=> gamma-Glutamyl-beta-aminopropiononitrile + H2O (R03971, EC 2.3.2.2). Catalysed by gamma-glutamyltranspeptidase / glutathione hydrolase: ggt, y0986.
Dhurrin => (S)-4-Hydroxymandelonitrile. Dhurrin + H2O <=> (S)-4-Hydroxymandelonitrile + beta-D-Glucose (R10035, EC 3.2.1.21). Catalysed by beta-glucosidase: y1128, y3562.
Glycine <=> L-Serine. 5,10-Methylenetetrahydrofolate + Glycine + H2O <=> Tetrahydrofolate + L-Serine (R00945, EC 2.1.2.1). Catalysed by glycine hydroxymethyltransferase: glyA (y1322).
Prunasin => Mandelonitrile. Prunasin + H2O <=> Mandelonitrile + D-Glucose (R02558, EC 3.2.1.21). Catalysed by beta-glucosidase: y1128, y3562.
Amygdalin => Prunasin. Prunasin + D-Glucose <=> Amygdalin + H2O (R02985, EC 3.2.1.21). Catalysed by beta-glucosidase: y1128, y3562.
Lotaustralin => (2R)-2-Hydroxy-2-methylbutanenitrile. Lotaustralin + H2O <=> (2R)-2-Hydroxy-2-methylbutanenitrile + beta-D-Glucose (R10039, EC 3.2.1.21). Catalysed by beta-glucosidase: y1128, y3562.
Linamarin => Acetone cyanohydrin. Linamarin + H2O <=> Acetone cyanohydrin + beta-D-Glucose (R10040, EC 3.2.1.21). Catalysed by beta-glucosidase: y1128, y3562.
